# Microbial metabolism in diverse environments - Salmo salar (Atlantic salmon) (part 2 of 2)
KEGG pathway sasa01120
Organism: Salmo salar (Atlantic salmon) (Eukaryotes > Animals > Fishes > other Teleostei)
The steps and any description are KEGG's general ones. This genome's genes are matched to them by orthology.

[Further reactions]
L-Glutamate <=> 2-Oxoglutarate. L-Glutamate + NAD+ + H2O <=> 2-Oxoglutarate + Ammonia + NADH + H+ (R00243, EC 1.4.1.3). Catalysed by glutamate dehydrogenase (NAD(P)+): glud1, gdh1, gdh2, DHE3, 106606089.
2-Oxoglutarate <=> Succinyl-CoA. 2-Oxoglutarate + CoA + NAD+ <=> Succinyl-CoA + CO2 + NADH + H+ (R08549, EC 1.2.1.105). Catalysed by 2-oxoglutarate dehydrogenase E1 component: ogdhb (106569142), 106580202, ogdha (106587025); dihydrolipoyl dehydrogenase: DLDH; 2-oxoglutarate dehydrogenase E2 component (dihydrolipoamide succinyltransferase): 106571041, 106590001, 106608299, dlst (106611056).
L-Glutamate <=> 4-Aminobutanoate. L-Glutamate <=> 4-Aminobutanoate + CO2 (R00261, EC 4.1.1.15). Catalysed by glutamate decarboxylase: gad3 (106569246), 106569274, 106569508, 106581773, gad1a (106586218), gad2 (106590230), 106600054.
4-Aminobutanoate <=> Succinate semialdehyde. 4-Aminobutanoate + 2-Oxoglutarate <=> Succinate semialdehyde + L-Glutamate (R01648, EC 2.6.1.19). Catalysed by 4-aminobutyrate aminotransferase / (S)-3-amino-2-methylpropionate transaminase: GABT (106564456), 106591689, GABT (106592407), abat (106602007).
L-Glutamate <=> L-Glutamyl-tRNA(Glu). tRNA(Glu) + L-Glutamate + ATP <=> L-Glutamyl-tRNA(Glu) + Diphosphate + AMP (R05578, EC 6.1.1.17). Catalysed by glutamyl-tRNA synthetase: ears2 (106564101), SYEM (106585204); bifunctional glutamyl/prolyl-tRNA synthetase: 106561878, eprs1 (106610596).
5-Aminolevulinate <=> Porphobilinogen. 2 5-Aminolevulinate <=> Porphobilinogen + 2 H2O (R00036, EC 4.2.1.24). Catalysed by porphobilinogen synthase: alad (100195823), HEM2 (106563307).
Porphobilinogen <=> Hydroxymethylbilane. 4 Porphobilinogen + H2O <=> Hydroxymethylbilane + 4 Ammonia (R00084, EC 2.5.1.61). Catalysed by hydroxymethylbilane synthase: hmbsa (106602870), hmbsb (106612480).
Hydroxymethylbilane <=> Uroporphyrinogen III. Hydroxymethylbilane <=> Uroporphyrinogen III + H2O (R03165, EC 4.2.1.75). Catalysed by uroporphyrinogen-III synthase: uros (100196505), uros (106593753).
Isocitrate <=> 2-Oxoglutarate. Isocitrate + NAD+ <=> 2-Oxoglutarate + CO2 + NADH + H+ (R00709, EC 1.1.1.41). Catalysed by isocitrate dehydrogenase (NAD+): idh3b (106565197), 106567023, 106572708, 106573004, 106583358, 106595310, idh3a (106609699).
3-Phospho-D-glycerate <=> 3-Phosphonooxypyruvate. 3-Phospho-D-glycerate + NAD+ <=> 3-Phosphonooxypyruvate + NADH + H+ (R01513, EC 1.1.1.95). Catalysed by D-3-phosphoglycerate dehydrogenase / 2-oxoglutarate reductase: 106581777, phgdh (106586211).
D-Ribose 5-phosphate <=> 5-Phospho-alpha-D-ribose 1-diphosphate. ATP + D-Ribose 5-phosphate <=> AMP + 5-Phospho-alpha-D-ribose 1-diphosphate (R01049, EC 2.7.6.1). Catalysed by ribose-phosphate pyrophosphokinase: prps1 (100195336), prps2 (100196487), 106567858, PRPS2 (106574406), 106604323, 106612209.
L-Pipecolate <=> (S)-2,3,4,5-Tetrahydropyridine-2-carboxylate. L-Pipecolate + Oxygen <=> (S)-2,3,4,5-Tetrahydropyridine-2-carboxylate + Hydrogen peroxide (R02204, EC 1.5.3.7). Catalysed by sarcosine oxidase / L-pipecolate oxidase: pipox (106613098).
L-2-Aminoadipate 6-semialdehyde <=> L-2-Aminoadipate. L-2-Aminoadipate 6-semialdehyde + NAD+ + H2O <=> L-2-Aminoadipate + NADH + H+ (R03102, EC 1.2.1.31). Catalysed by aldehyde dehydrogenase family 7 member A1: aldh7a1.
L-2-Aminoadipate 6-semialdehyde <=> L-2-Aminoadipate. L-2-Aminoadipate 6-semialdehyde + NADP+ + H2O <=> L-2-Aminoadipate + NADPH + H+ (R03103, EC 1.2.1.31). Catalysed by aldehyde dehydrogenase family 7 member A1: aldh7a1.
L-Serine <=> 5,10-Methylenetetrahydromethanopterin. L-Serine + 5,6,7,8-Tetrahydromethanopterin <=> 5,10-Methylenetetrahydromethanopterin + Glycine + H2O (R09099, EC 2.1.2.1). Catalysed by glycine hydroxymethyltransferase: shmt2, 106591425.
2-Phospho-D-glycerate <=> 3-Phospho-D-glycerate (R01518, EC 5.4.2.11). Catalysed by 2,3-bisphosphoglycerate-dependent phosphoglycerate mutase: 100194644, 100194645, pgam1 (100194748), PGAM1 (106564313), PGAM1 (106589759); bisphosphoglycerate/phosphoglycerate mutase: pmge (100196266), 106561646.
alpha-D-Glucose 6-phosphate <=> beta-D-Fructose 6-phosphate (R02740, EC 5.3.1.9). Catalysed by glucose-6-phosphate isomerase: gpia, 106562377, 106587569.
Homogentisate <=> 4-Maleylacetoacetate. Homogentisate + Oxygen <=> 4-Maleylacetoacetate (R02519, EC 1.13.11.5). Catalysed by homogentisate 1,2-dioxygenase: hgd (106590602).
4-Maleylacetoacetate <=> 4-Fumarylacetoacetate (R03181, EC 5.2.1.2). Catalysed by maleylacetoacetate isomerase: gstz1 (106593072).
3-Fumarylpyruvate <=> Fumarate + Pyruvate. 3-Fumarylpyruvate + H2O <=> Fumarate + Pyruvate (R01085, EC 3.7.1.5). Catalysed by acylpyruvate hydrolase: fahd1 (100195916), 106592728, 106601652.
Gentisate aldehyde <=> 2,5-Dihydroxybenzoate. 2,5-Dihydroxybenzoate + Hydrogen peroxide <=> Gentisate aldehyde + Oxygen + H2O (R02657, EC 1.2.3.1). Catalysed by aldehyde oxidase: aox5 (106574294), aox6 (106575224).
S-(Hydroxymethyl)glutathione <=> S-Formylglutathione. S-(Hydroxymethyl)glutathione + NAD+ <=> S-Formylglutathione + NADH + H+ (R06983, EC 1.1.1.284). Catalysed by S-(hydroxymethyl)glutathione dehydrogenase / alcohol dehydrogenase: adhx (100195992), 106600509, ADHX (106611602).
S-Formylglutathione <=> Formate. S-Formylglutathione + H2O <=> Formate + Glutathione (R00527, EC 3.1.2.12). Catalysed by S-formylglutathione hydrolase: estd (100196499).
5-Methyltetrahydrofolate <=> 5,10-Methylenetetrahydrofolate. 5-Methyltetrahydrofolate + NADP+ <=> 5,10-Methylenetetrahydrofolate + NADPH + H+ (R01224, EC 1.5.1.53). Catalysed by methylenetetrahydrofolate reductase (NADPH): mthfr (106572128).
D-Gluconic acid <=> 6-Phospho-D-gluconate. ATP + D-Gluconic acid <=> ADP + 6-Phospho-D-gluconate (R01737, EC 2.7.1.12). Catalysed by gluconokinase: idnk (106585860).
Xanthine <=> Urate. Xanthine + NAD+ + H2O <=> Urate + NADH + H+ (R02103, EC 1.17.1.4). Catalysed by xanthine dehydrogenase/oxidase: xdh (100380763).
Urate <=> 5-Hydroxyisourate. Urate + Oxygen + H2O <=> 5-Hydroxyisourate + Hydrogen peroxide (R02106, EC 1.7.3.3). Catalysed by urate oxidase: uox (100136464).
5-Hydroxyisourate <=> 5-Hydroxy-2-oxo-4-ureido-2,5-dihydro-1H-imidazole-5-carboxylate. 5-Hydroxyisourate + H2O <=> 5-Hydroxy-2-oxo-4-ureido-2,5-dihydro-1H-imidazole-5-carboxylate (R06601, EC 3.5.2.17). Catalysed by 5-hydroxyisourate hydrolase: urah (100195695), 106562276.
(S)-Allantoin <=> Allantoate. (S)-Allantoin + H2O <=> Allantoate (R02425, EC 3.5.2.5). Catalysed by allantoinase: zgc:103559 (106560661).
Allantoate <=> (S)-Ureidoglycolate + Urea. Allantoate + H2O <=> (S)-Ureidoglycolate + Urea (R02422, EC 3.5.3.4). Catalysed by allantoicase: allc (106571621).
Ammonia <=> L-Glutamine. ATP + L-Glutamate + Ammonia <=> ADP + Orthophosphate + L-Glutamine (R00253, EC 6.3.1.2). Catalysed by glutamine synthetase: glna (100196183), 106560331, 106565542, 106569199, 106584177.
1,3,7-Trimethyluric acid <=> 3,6,8-Trimethylallantoin. 1,3,7-Trimethyluric acid + Oxygen + 2 H2O <=> 3,6,8-Trimethylallantoin + CO2 + Hydrogen peroxide (R07981, EC 1.7.3.3). Catalysed by urate oxidase: uox.
3'-Phosphoadenylyl sulfate <=> Adenylyl sulfate. 3'-Phosphoadenylyl sulfate + H2O <=> Adenylyl sulfate + Orthophosphate (R00508, EC 3.1.3.7). Catalysed by 3'(2'), 5'-bisphosphate nucleotidase: 106571633, 106608184; Golgi-resident PAP phosphatase: bpnt2 (106568878).
Sulfite <=> Sulfate. Sulfite + Oxygen + H2O <=> Sulfate + Hydrogen peroxide (R00533, EC 1.8.3.1). Catalysed by sulfite oxidase: suox (106583282).
Hydrogen sulfide <=> S-Sulfanylglutathione. Hydrogen sulfide + Glutathione + Quinone <=> S-Sulfanylglutathione + Hydroquinone (R11929, EC 1.8.5.8). Catalysed by eukaryotic sulfide quinone oxidoreductase: sqor (106561757), 106584721.
S-Sulfanylglutathione <=> Sulfite. S-Sulfanylglutathione + Oxygen + H2O <=> Glutathione + Sulfite (R08678, EC 1.13.11.18). Catalysed by sulfur dioxygenase: ETHE1 (106582613), 106605166.
Methanethiol <=> Hydrogen sulfide. Methanethiol + Oxygen + H2O <=> Hydrogen sulfide + Formaldehyde + Hydrogen peroxide (R01851, EC 1.8.3.4). Catalysed by methanethiol oxidase: sbp1 (100195144), 106574568.
Thiosulfate <=> Sulfite. Thiosulfate + Cyanide ion <=> Sulfite + Thiocyanate (R01931, EC 2.8.1.1). Catalysed by thiosulfate/3-mercaptopyruvate sulfurtransferase: 106564391, 106590923, 106600884, 106600885.
Carbamoyl phosphate <=> Ammonia + CO2. 2 ATP + Ammonia + CO2 + H2O <=> 2 ADP + Orthophosphate + Carbamoyl phosphate (R00149, EC 6.3.4.16). Catalysed by carbamoyl-phosphate synthase (ammonia): cps1 (106586447).
D-Glucose 1-phosphate <=> UDP-glucose. UTP + D-Glucose 1-phosphate <=> Diphosphate + UDP-glucose (R00289, EC 2.7.7.9). Catalysed by UTP--glucose-1-phosphate uridylyltransferase: ugpa (100195257), 106585850.
UDP-glucose <=> UDP-glucuronate. UDP-glucose + H2O + 2 NAD+ <=> UDP-glucuronate + 2 NADH + 2 H+ (R00286, EC 1.1.1.22). Catalysed by UDPglucose 6-dehydrogenase: 106563617, 106603042.
O-Phospho-L-serine <=> L-Serine. O-Phospho-L-serine + H2O <=> L-Serine + Orthophosphate (R00582, EC 3.1.3.3). Catalysed by phosphoserine phosphatase: serb (100196629), 106612829.
Ethanol <=> Acetaldehyde. Ethanol + NADP+ <=> Acetaldehyde + NADPH + H+ (R00746, EC 1.1.1.2). Catalysed by alcohol dehydrogenase (NADP+): AK1A1 (106560437), akr1a1a (106580289), AK1A1 (106584055).
Ethanol <=> Acetaldehyde. Ethanol + NAD+ <=> Acetaldehyde + NADH + H+ (R00754, EC 1.1.1.1). Catalysed by S-(hydroxymethyl)glutathione dehydrogenase / alcohol dehydrogenase: adhx, 106600509, ADHX.
D-Fructose <=> D-Fructose 1-phosphate. ATP + D-Fructose <=> ADP + D-Fructose 1-phosphate (R00866, EC 2.7.1.3). Catalysed by ketohexokinase: khk (100306748).
D-Fructose 1-phosphate <=> Glycerone phosphate. D-Fructose 1-phosphate <=> Glycerone phosphate + D-Glyceraldehyde (R02568, EC 4.1.2.13). Catalysed by fructose-bisphosphate aldolase, class I: aldob, aldA, 100194624, alf1, aldoc, aldoaa, aldocb, 106583908, 106604855, 106612788.
alpha-D-Glucose <=> beta-D-Glucose (R01602, EC 5.1.3.3). Catalysed by aldose 1-epimerase: galm (106608200).
D-Glucono-1,5-lactone <=> D-Gluconic acid. D-Glucono-1,5-lactone + H2O <=> D-Gluconic acid (R01519, EC 3.1.1.17). Catalysed by gluconolactonase: rgn (100196365), 106574967.
beta-D-Glucose <=> beta-D-Glucose 6-phosphate. ATP + beta-D-Glucose <=> ADP + beta-D-Glucose 6-phosphate (R01600, EC 2.7.1.1, 2.7.1.2). Catalysed by hexokinase: 106564733, 106568009, 106580495, hk2 (106585103), 106587516, 106589825, hk1 (106612430), hkdc1 (106612435); glucokinase: gk (106580581), 106585167.
beta-D-Glucose <=> beta-D-Glucose 6-phosphate. beta-D-Glucose + ADP <=> beta-D-Glucose 6-phosphate + AMP (R09086, EC 2.7.1.147). Catalysed by ADP-dependent glucokinase: adpgk (106560768), 106568712, 106610712.
alpha-D-Glucose <=> alpha-D-Glucose 6-phosphate. ATP + alpha-D-Glucose <=> ADP + alpha-D-Glucose 6-phosphate (R01786, EC 2.7.1.1, 2.7.1.2). Catalysed by hexokinase: 106564733, 106568009, 106580495, hk2, 106587516, 106589825, hk1, hkdc1; glucokinase: gk, 106585167.
alpha-D-Glucose <=> alpha-D-Glucose 6-phosphate. alpha-D-Glucose + ADP <=> alpha-D-Glucose 6-phosphate + AMP (R09085, EC 2.7.1.147). Catalysed by ADP-dependent glucokinase: adpgk, 106568712, 106610712.
D-Glucose 1-phosphate <=> alpha-D-Glucose 6-phosphate (R00959, EC 5.4.2.2). Catalysed by phosphoglucomutase: pgm1 (100194572), pgm1 (106560477), 106568718; phosphoglucomutase / phosphopentomutase: pgm2 (106595213).
Butanoyl-CoA <=> Crotonoyl-CoA. Butanoyl-CoA + FAD <=> FADH2 + Crotonoyl-CoA (R01175, EC 1.3.8.1). Catalysed by butyryl-CoA dehydrogenase: 106563087, acads (106568363).
Benzoyl phosphate <=> Benzoate. Benzoyl phosphate + H2O <=> Benzoate + Orthophosphate (R01421, EC 3.6.1.7). Catalysed by acylphosphatase: acyp2 (100196119), 106608078, acyp1 (106611042).
D-Glucuronate <=> D-Glucuronate 1-phosphate. ATP + D-Glucuronate <=> ADP + D-Glucuronate 1-phosphate (R01476, EC 2.7.1.43). Catalysed by glucuronokinase: gkup (106612544).
Pyridoxal <=> 4-Pyridoxate. Pyridoxal + Oxygen + H2O <=> 4-Pyridoxate + Hydrogen peroxide (R01709, EC 1.2.3.1). Catalysed by aldehyde oxidase: aox5, aox6.
Pyridoxamine <=> Pyridoxal. Pyridoxamine + H2O + Oxygen <=> Pyridoxal + Ammonia + Hydrogen peroxide (R01710, EC 1.4.3.5). Catalysed by pyridoxamine 5'-phosphate oxidase: pnpo (106579317), PNPO (106589290).
Pyridoxine <=> Pyridoxal. Pyridoxine + Oxygen <=> Pyridoxal + Hydrogen peroxide (R01711, EC 1.4.3.5). Catalysed by pyridoxamine 5'-phosphate oxidase: pnpo, PNPO.
L-Threonine <=> Glycine. L-Threonine <=> Glycine + Acetaldehyde (R00751, EC 4.1.2.48). Catalysed by threonine aldolase: tha1 (106608997).
(S)-Lactate <=> Pyruvate. (S)-Lactate + NAD+ <=> Pyruvate + NADH + H+ (R00703, EC 1.1.1.27). Catalysed by L-lactate dehydrogenase: ldha (100194556), ldhb (100195468), 106561670, 106573043, ldhbb (106573069), LDHB (106609123).
epsilon-Caprolactone <=> 6-Hydroxyhexanoic acid. epsilon-Caprolactone + H2O <=> 6-Hydroxyhexanoic acid (R03751, EC 3.1.1.17). Catalysed by gluconolactonase: rgn, 106574967.
6-Hydroxyhexanoic acid <=> Adipate semialdehyde. 6-Hydroxyhexanoic acid + NADP+ <=> Adipate semialdehyde + NADPH + H+ (R05231, EC 1.1.1.2). Catalysed by alcohol dehydrogenase (NADP+): AK1A1, akr1a1a.
3-Hydroxy-3-(4-methylpent-3-en-1-yl)glutaryl-CoA <=> 7-Methyl-3-oxo-6-octenoyl-CoA. 3-Hydroxy-3-(4-methylpent-3-en-1-yl)glutaryl-CoA <=> 7-Methyl-3-oxo-6-octenoyl-CoA + Acetate (R08090, EC 4.1.3.4). Catalysed by hydroxymethylglutaryl-CoA lyase: hmgcl (106578367), hmgcll1 (106589805), HMGCL (106610807), 106613523.
3-Hydroxy-5-methylhex-4-enoyl-CoA <=> 5-Methyl-3-oxo-4-hexenoyl-CoA. 3-Hydroxy-5-methylhex-4-enoyl-CoA + NAD+ <=> 5-Methyl-3-oxo-4-hexenoyl-CoA + NADH + H+ (R08094, EC 1.1.1.35). Catalysed by 3-hydroxyacyl-CoA dehydrogenase: hadh.
O-Phospho-L-serine <=> 3-Phosphonooxypyruvate. O-Phospho-L-serine + 2-Oxoglutarate <=> 3-Phosphonooxypyruvate + L-Glutamate (R04173, EC 2.6.1.52). Catalysed by phosphoserine aminotransferase: psat1 (106570960).
Protoanemonin <=> cis-Acetylacrylate. Protoanemonin + H2O <=> cis-Acetylacrylate (R05510, EC 3.1.1.45). Catalysed by carboxymethylenebutenolidase: cmbl (106590593).
cis-4-Carboxymethylenebut-2-en-4-olide <=> 2-Maleylacetate. cis-4-Carboxymethylenebut-2-en-4-olide + H2O <=> 2-Maleylacetate (R03893, EC 3.1.1.45). Catalysed by carboxymethylenebutenolidase: cmbl.
Chloroacetaldehyde <=> Chloroacetic acid. Chloroacetaldehyde + NAD+ + H2O <=> Chloroacetic acid + NADH + H+ (R05286, EC 1.2.1.3). Catalysed by aldehyde dehydrogenase (NAD+): al3a2, aldh3a2, ALDH2, 106581512, aldh16a1, aldh3a2b, 106605645, 106613311.
trans-3-Chloro-2-propene-1-ol <=> trans-3-Chloroallyl aldehyde. trans-3-Chloro-2-propene-1-ol + NAD+ <=> trans-3-Chloroallyl aldehyde + NADH + H+ (R05233, EC 1.1.1.1). Catalysed by S-(hydroxymethyl)glutathione dehydrogenase / alcohol dehydrogenase: adhx, 106600509, ADHX.
trans-3-Chloroallyl aldehyde <=> trans-3-Chloroacrylic acid. trans-3-Chloroallyl aldehyde + H2O <=> trans-3-Chloroacrylic acid + 2 H+ (R05237, EC 1.2.1.3). Catalysed by aldehyde dehydrogenase (NAD+): al3a2, aldh3a2, ALDH2, 106581512, aldh16a1, aldh3a2b, 106605645, 106613311.
cis-3-Chloro-2-propene-1-ol <=> cis-3-Chloroallyl aldehyde. cis-3-Chloro-2-propene-1-ol + NAD+ <=> cis-3-Chloroallyl aldehyde + NADH + H+ (R05234, EC 1.1.1.1). Catalysed by S-(hydroxymethyl)glutathione dehydrogenase / alcohol dehydrogenase: adhx, 106600509, ADHX.
cis-3-Chloroallyl aldehyde <=> cis-3-Chloroacrylic acid. cis-3-Chloroallyl aldehyde + H2O <=> cis-3-Chloroacrylic acid + 2 H+ (R05238, EC 1.2.1.3). Catalysed by aldehyde dehydrogenase (NAD+): al3a2, aldh3a2, ALDH2, 106581512, aldh16a1, aldh3a2b, 106605645, 106613311.
Phenylacetaldehyde <=> Phenylacetic acid. Phenylacetaldehyde + NAD+ + H2O <=> Phenylacetic acid + NADH + H+ (R02536, EC 1.2.1.5). Catalysed by aldehyde dehydrogenase (NAD(P)+): aldh3b4, 106593955, 106596374, 106596420, 106601716, 106606760, 106606778.
Phenylacetaldehyde <=> Phenylacetic acid. Phenylacetaldehyde + NADP+ + H2O <=> Phenylacetic acid + NADPH + H+ (R02537, EC 1.2.1.5). Catalysed by aldehyde dehydrogenase (NAD(P)+): aldh3b4, 106593955, 106596374, 106596420, 106601716, 106606760, 106606778.
cis-2-Chloro-4-carboxymethylenebut-2-en-1,4-olide <=> 2-Chloromaleylacetate. cis-2-Chloro-4-carboxymethylenebut-2-en-1,4-olide + H2O <=> 2-Chloromaleylacetate (R05511, EC 3.1.1.45). Catalysed by carboxymethylenebutenolidase: cmbl.
trans-4-Carboxymethylenebut-2-en-4-olide <=> 2-Maleylacetate. trans-4-Carboxymethylenebut-2-en-4-olide + H2O <=> 2-Maleylacetate (R06838, EC 3.1.1.45). Catalysed by carboxymethylenebutenolidase: cmbl.
2,5-Dichloro-carboxymethylenebut-2-en-4-olide <=> 2,5-Dichloro-4-oxohex-2-enedioate. 2,5-Dichloro-carboxymethylenebut-2-en-4-olide + H2O <=> 2,5-Dichloro-4-oxohex-2-enedioate (R06835, EC 3.1.1.45). Catalysed by carboxymethylenebutenolidase: cmbl.
1-Hydroxymethylnaphthalene <=> 1-Naphthaldehyde. 1-Hydroxymethylnaphthalene + NAD+ <=> 1-Naphthaldehyde + NADH + H+ (R06917, EC 1.1.1.1). Catalysed by S-(hydroxymethyl)glutathione dehydrogenase / alcohol dehydrogenase: adhx, 106600509, ADHX.
(2-Naphthyl)methanol <=> 2-Naphthaldehyde. (2-Naphthyl)methanol + NAD+ <=> 2-Naphthaldehyde + NADH + H+ (R06927, EC 1.1.1.1). Catalysed by S-(hydroxymethyl)glutathione dehydrogenase / alcohol dehydrogenase: adhx, 106600509, ADHX.
2,4-Diamino-6-nitrotoluene <=> 4-Acetamido-2-amino-6-nitrotoluene. 2,4-Diamino-6-nitrotoluene + Acetyl-CoA <=> 4-Acetamido-2-amino-6-nitrotoluene + CoA (R08036, EC 2.3.1.5). Catalysed by arylamine N-acetyltransferase: ARY1 (106562381), ARY1 (106587573).
Citronellyl-CoA <=> Geranoyl-CoA. Citronellyl-CoA + Acceptor <=> Geranoyl-CoA + Reduced acceptor (R08089, EC 1.3.99.-). Catalysed by citronellyl-CoA dehydrogenase: zgc:85777 (100196697).
5-Fluoromuconolactone <=> 2-Maleylacetate. 5-Fluoromuconolactone + H2O <=> 2-Maleylacetate + Hydrofluoric acid (R08120, EC 3.1.1.45). Catalysed by carboxymethylenebutenolidase: cmbl.
4-Fluoromuconolactone <=> 2-Maleylacetate. 4-Fluoromuconolactone + H2O <=> 2-Maleylacetate + Hydrofluoric acid (R08121, EC 3.1.1.45). Catalysed by carboxymethylenebutenolidase: cmbl.
L-Fuconate <=> 2-Dehydro-3-deoxy-L-fuconate. L-Fuconate <=> 2-Dehydro-3-deoxy-L-fuconate + H2O (R03688, EC 4.2.1.68). Catalysed by L-fuconate dehydratase: enosf1 (100195487).
2,3,5-Trichlorodienelactone <=> 2,3,5-Trichloromaleylacetate. 2,3,5-Trichlorodienelactone + H2O <=> 2,3,5-Trichloromaleylacetate (R09136, EC 3.1.1.45). Catalysed by carboxymethylenebutenolidase: cmbl.
3-Chloro-2-methyldienelactone <=> 3-Chloro-2-methylmaleylacetate. 3-Chloro-2-methyldienelactone + H2O <=> 3-Chloro-2-methylmaleylacetate (R09220, EC 3.1.1.45). Catalysed by carboxymethylenebutenolidase: cmbl.
2-Chloro-5-methyl-cis-dienelactone <=> 2-Chloro-5-methylmaleylacetate. 2-Chloro-5-methyl-cis-dienelactone + H2O <=> 2-Chloro-5-methylmaleylacetate (R09222, EC 3.1.1.45). Catalysed by carboxymethylenebutenolidase: cmbl.

[Other genes on the map]
amacr (100286634): alpha-methylacyl-CoA racemase [K01796; EC 5.1.99.4]
fuom (100306728): fucose mutarotase [K02431; EC 5.1.3.29]
pdhx (106573349): dihydrolipoamide dehydrogenase-binding protein of pyruvate dehydrogenase complex [K13997]

[Modules complete in this genome]
Pentose phosphate pathway (Pentose phosphate cycle) (M00004)
Pentose phosphate pathway, oxidative phase, glucose-6P => ribulose-5P (M00006)
Pentose phosphate pathway, non-oxidative phase, fructose-6P => ribose-5P (M00007)
